AGORA2 Escherichia coli PA34: Transport, periplasmatic (part 6 of 6)
Organism: Escherichia coli PA34
1129 reactions.

- SCH 57871 Glucuronide [extracellular space] <=> SCH 57871 Glucuronide [periplasm]. SCH 57871 Glucuronide diffusion extracellular to periplasm, no gene assigned.
- H+ [periplasm] + SCH 57871 Glucuronide [periplasm] => H+ [cytosol] + SCH 57871 Glucuronide [cytosol]. Glucuronate transport in via proton symport SCH 57871 Glucuronide, periplasmatic, no gene assigned.
- SCH 57871 [cytosol] => SCH 57871 [periplasm]. beta-glucuronidase reaction product export SCH 57871, periplasmatic, no gene assigned.
- SCH 57871 [extracellular space] <=> SCH 57871 [periplasm]. SCH 57871 diffusion extracellular to periplasm, no gene assigned.
- selenite [extracellular space] <=> selenite [periplasm]. selenite diffusion extracellular to periplasm, no gene assigned.
- selenate [extracellular space] <=> selenate [periplasm]. selenate diffusion extracellular to periplasm, no gene assigned.
- D-serine [extracellular space] <=> D-serine [periplasm]. D-serine diffusion extracellular to periplasm, no gene assigned.
- H+ [periplasm] + D-serine [periplasm] <=> H+ [cytosol] + D-serine [cytosol]. d_Serine transport via proton symport, periplasmatic, no gene assigned.
- L-serine [extracellular space] <=> L-serine [periplasm]. L-serine diffusion extracellular to periplasm, no gene assigned.
- H+ [periplasm] + L-serine [periplasm] => H+ [cytosol] + L-serine [cytosol]. Major Facilitator (Mfs) Tcdb:2.A.18.8.1, periplasmatic, no gene assigned.
- L-serine [periplasm] <=> L-serine [cytosol]. Major Facilitator (Mfs) Tcdb:2.A.1.44.1, periplasmatic, no gene assigned.
- Nw 1689 Acyl Glucuronide [extracellular space] <=> Nw 1689 Acyl Glucuronide [periplasm]. Nw 1689 Acyl Glucuronide diffusion extracellular to periplasm, no gene assigned.
- H+ [periplasm] + Nw 1689 Acyl Glucuronide [periplasm] => H+ [cytosol] + Nw 1689 Acyl Glucuronide [cytosol]. Glucuronate transport in via proton symport Nw 1689 Acyl Glucuronide, periplasmatic, no gene assigned.
- Nw 1689 (N-Dealkylated Safinamide) [cytosol] => Nw 1689 (N-Dealkylated Safinamide) [periplasm]. beta-glucuronidase reaction product export Nw 1689 (N-Dealkylated Safinamide), periplasmatic, no gene assigned.
- Nw 1689 (N-Dealkylated Safinamide) [extracellular space] <=> Nw 1689 (N-Dealkylated Safinamide) [periplasm]. Nw 1689 (N-Dealkylated Safinamide) diffusion extracellular to periplasm, no gene assigned.
- Sulfathiazole Glucuronide [extracellular space] <=> Sulfathiazole Glucuronide [periplasm]. Sulfathiazole Glucuronide diffusion extracellular to periplasm, no gene assigned.
- H+ [periplasm] + Sulfathiazole Glucuronide [periplasm] => H+ [cytosol] + Sulfathiazole Glucuronide [cytosol]. Glucuronate transport in via proton symport Sulfathiazole Glucuronide, periplasmatic, no gene assigned.
- Sulfathiazole [cytosol] => Sulfathiazole [periplasm]. beta-glucuronidase reaction product export Sulfathiazole, periplasmatic, no gene assigned.
- Sulfathiazole [extracellular space] <=> Sulfathiazole [periplasm]. Sulfathiazole diffusion extracellular to periplasm, no gene assigned.
- Siroheme [extracellular space] <=> Siroheme [periplasm]. Siroheme diffusion extracellular to periplasm, no gene assigned.
- ATP [cytosol] + H2O [cytosol] + Siroheme [periplasm] => ADP [cytosol] + H+ [cytosol] + phosphate [cytosol] + Siroheme [cytosol]. Siroheme transport via ABC system, periplasmatic, no gene assigned.
- simvastatin-acyl-glucuronide [extracellular space] <=> simvastatin-acyl-glucuronide [periplasm]. simvastatin-acyl-glucuronide diffusion extracellular to periplasm, no gene assigned.
- H+ [periplasm] + simvastatin-acyl-glucuronide [periplasm] => H+ [cytosol] + simvastatin-acyl-glucuronide [cytosol]. Glucuronate transport in via proton symport simvastatin-acyl-glucuronide, periplasmatic, no gene assigned.
- 2-Sulfamoylacetylphenol Glucuronide [extracellular space] <=> 2-Sulfamoylacetylphenol Glucuronide [periplasm]. 2-Sulfamoylacetylphenol Glucuronide diffusion extracellular to periplasm, no gene assigned.
- H+ [periplasm] + 2-Sulfamoylacetylphenol Glucuronide [periplasm] => H+ [cytosol] + 2-Sulfamoylacetylphenol Glucuronide [cytosol]. Glucuronate transport in via proton symport 2-Sulfamoylacetylphenol Glucuronide, periplasmatic, no gene assigned.
- 2-Sulfamoylacetylphenol [cytosol] => 2-Sulfamoylacetylphenol [periplasm]. beta-glucuronidase reaction product export 2-Sulfamoylacetylphenol, periplasmatic, no gene assigned.
- 2-Sulfamoylacetylphenol [extracellular space] <=> 2-Sulfamoylacetylphenol [periplasm]. 2-Sulfamoylacetylphenol diffusion extracellular to periplasm, no gene assigned.
- simvastatin dihydroxy acid form [cytosol] => simvastatin dihydroxy acid form [periplasm]. beta-glucuronidase reaction product export simvastatin dihydroxy acid form, periplasmatic, no gene assigned.
- simvastatin dihydroxy acid form [extracellular space] <=> simvastatin dihydroxy acid form [periplasm]. simvastatin dihydroxy acid form diffusion extracellular to periplasm, no gene assigned.
- SN38 glucuronide [extracellular space] <=> SN38 glucuronide [periplasm]. SN38 glucuronide diffusion extracellular to periplasm, no gene assigned.
- H+ [periplasm] + SN38 glucuronide [periplasm] => H+ [cytosol] + SN38 glucuronide [cytosol]. Glucuronate transport in via proton symport SN38 glucuronide, periplasmatic, no gene assigned.
- SN-38 [cytosol] => SN-38 [periplasm]. beta-glucuronidase reaction product export SN-38 (active metabolite of irinotecan), periplasmatic, no gene assigned.
- SN-38 [extracellular space] <=> SN-38 [periplasm]. SN-38 diffusion extracellular to periplasm, no gene assigned.
- sulfate [extracellular space] <=> sulfate [periplasm]. sulfate diffusion extracellular to periplasm, no gene assigned.
- H+ [periplasm] + sulfate [periplasm] <=> H+ [cytosol] + sulfate [cytosol]. sulfate transport in via proton symport, periplasmatic, no gene assigned.
- ATP [cytosol] + H2O [cytosol] + sulfate [periplasm] => ADP [cytosol] + H+ [cytosol] + phosphate [cytosol] + sulfate [cytosol]. sulfate transport via ABC system, periplasmatic (EC 3.6.3.25), no gene assigned.
- Spermidine [extracellular space] <=> Spermidine [periplasm]. Spermidine diffusion extracellular to periplasm, no gene assigned.
- ATP [cytosol] + H2O [cytosol] + Spermidine [periplasm] => ADP [cytosol] + H+ [cytosol] + phosphate [cytosol] + Spermidine [cytosol]. spermidine transport via ABC system, periplasmatic (EC 3.6.3.31), no gene assigned.
- Sulfinpyrazone Glucuronide [extracellular space] <=> Sulfinpyrazone Glucuronide [periplasm]. Sulfinpyrazone Glucuronide diffusion extracellular to periplasm, no gene assigned.
- H+ [periplasm] + Sulfinpyrazone Glucuronide [periplasm] => H+ [cytosol] + Sulfinpyrazone Glucuronide [cytosol]. Glucuronate transport in via proton symport Sulfinpyrazone Glucuronide, periplasmatic, no gene assigned.
- Sulfinpyrazone Sulfone Glucuronide [extracellular space] <=> Sulfinpyrazone Sulfone Glucuronide [periplasm]. Sulfinpyrazone Sulfone Glucuronide diffusion extracellular to periplasm, no gene assigned.
- H+ [periplasm] + Sulfinpyrazone Sulfone Glucuronide [periplasm] => H+ [cytosol] + Sulfinpyrazone Sulfone Glucuronide [cytosol]. Glucuronate transport in via proton symport Sulfinpyrazone Sulfone Glucuronide, periplasmatic, no gene assigned.
- Sulfinpyrazone Sulfone [cytosol] => Sulfinpyrazone Sulfone [periplasm]. beta-glucuronidase reaction product export Sulfinpyrazone Sulfone, periplasmatic, no gene assigned.
- Sulfinpyrazone Sulfone [extracellular space] <=> Sulfinpyrazone Sulfone [periplasm]. Sulfinpyrazone Sulfone diffusion extracellular to periplasm, no gene assigned.
- Sulfinpyrazone [cytosol] => Sulfinpyrazone [periplasm]. beta-glucuronidase reaction product export Sulfinpyrazone, periplasmatic, no gene assigned.
- Sulfinpyrazone [extracellular space] <=> Sulfinpyrazone [periplasm]. Sulfinpyrazone diffusion extracellular to periplasm, no gene assigned.
- Sitagliptin M3 (Ether Glucuronide Conjugate Of A Hydroxylated Derivative) [extracellular space] <=> Sitagliptin M3 (Ether Glucuronide Conjugate Of A Hydroxylated Derivative) [periplasm]. Sitagliptin M3 (Ether Glucuronide Conjugate Of A Hydroxylated Derivative) diffusion extracellular to periplasm, no gene assigned.
- H+ [periplasm] + Sitagliptin M3 (Ether Glucuronide Conjugate Of A Hydroxylated Derivative) [periplasm] => H+ [cytosol] + Sitagliptin M3 (Ether Glucuronide Conjugate Of A Hydroxylated Derivative) [cytosol]. Glucuronate transport in via proton symport Sitagliptin M3 (Ether Glucuronide Conjugate Of A Hydroxylated Derivative), periplasm... <Preview truncated at 128 characters>, no gene assigned.
- Sitagliptin M4 (N-Carbomyl Glucuronide Conjugate) [extracellular space] <=> Sitagliptin M4 (N-Carbomyl Glucuronide Conjugate) [periplasm]. Sitagliptin M4 (N-Carbomyl Glucuronide Conjugate) diffusion extracellular to periplasm, no gene assigned.
- H+ [periplasm] + Sitagliptin M4 (N-Carbomyl Glucuronide Conjugate) [periplasm] => H+ [cytosol] + Sitagliptin M4 (N-Carbomyl Glucuronide Conjugate) [cytosol]. Glucuronate transport in via proton symport Sitagliptin M4 (N-Carbomyl Glucuronide Conjugate), periplasmatic, no gene assigned.
- Sitagliptin [cytosol] => Sitagliptin [periplasm]. beta-glucuronidase reaction product export Sitagliptin, periplasmatic, no gene assigned.
- Sitagliptin [extracellular space] <=> Sitagliptin [periplasm]. Sitagliptin diffusion extracellular to periplasm, no gene assigned.
- Sucrose [extracellular space] <=> Sucrose [periplasm]. Sucrose diffusion extracellular to periplasm, no gene assigned.
- Phosphoenolpyruvate [cytosol] + Sucrose [periplasm] => Pyruvate [cytosol] + Sucrose 6-phosphate [cytosol]. sucrose transport via PEP:Pyr PTS, periplasmatic, no gene assigned.
- sulfoacetate [extracellular space] <=> sulfoacetate [periplasm]. sulfoacetate diffusion extracellular to periplasm, no gene assigned.
- ATP [cytosol] + H2O [cytosol] + sulfoacetate [periplasm] => ADP [cytosol] + H+ [cytosol] + phosphate [cytosol] + sulfoacetate [cytosol]. sulfoacetate transport via ABC system, periplasmatic, no gene assigned.
- S-4-Hydroxywarfarin Glucuronate [extracellular space] <=> S-4-Hydroxywarfarin Glucuronate [periplasm]. S-4-Hydroxywarfarin Glucuronate diffusion extracellular to periplasm, no gene assigned.
- S-4-Hydroxywarfarin Glucuronate [periplasm] + H+ [periplasm] => S-4-Hydroxywarfarin Glucuronate [cytosol] + H+ [cytosol]. Glucuronate transport in via proton symport S-4-Hydroxywarfarin Glucuronate, periplasmatic, no gene assigned.
- S-4-Hydroxywarfarin [cytosol] => S-4-Hydroxywarfarin [periplasm]. beta-glucuronidase reaction product export S-4-Hydroxywarfarin, periplasmatic, no gene assigned.
- S-4-Hydroxywarfarin [extracellular space] <=> S-4-Hydroxywarfarin [periplasm]. S-4-Hydroxywarfarin diffusion extracellular to periplasm, no gene assigned.
- S-6-Hydroxywarfarin Glucuronate [extracellular space] <=> S-6-Hydroxywarfarin Glucuronate [periplasm]. S-6-Hydroxywarfarin Glucuronate diffusion extracellular to periplasm, no gene assigned.
- S-6-Hydroxywarfarin Glucuronate [periplasm] + H+ [periplasm] => S-6-Hydroxywarfarin Glucuronate [cytosol] + H+ [cytosol]. Glucuronate transport in via proton symport S-6-Hydroxywarfarin Glucuronate, periplasmatic, no gene assigned.
- S-6-Hydroxywarfarin [cytosol] => S-6-Hydroxywarfarin [periplasm]. beta-glucuronidase reaction product export S-6-Hydroxywarfarin, periplasmatic, no gene assigned.
- S-6-Hydroxywarfarin [extracellular space] <=> S-6-Hydroxywarfarin [periplasm]. S-6-Hydroxywarfarin diffusion extracellular to periplasm, no gene assigned.
- D-Tagaturonate [extracellular space] <=> D-Tagaturonate [periplasm]. D-Tagaturonate diffusion extracellular to periplasm, no gene assigned.
- ATP [cytosol] + H2O [cytosol] + D-Tagaturonate [periplasm] => ADP [cytosol] + H+ [cytosol] + phosphate [cytosol] + D-Tagaturonate [cytosol]. D-Tagaturonate transport via ABC system, periplasmatic, no gene assigned.
- N-(2-Methyl-3-Chlorophenyl)-Anthranilic Acid [extracellular space] <=> N-(2-Methyl-3-Chlorophenyl)-Anthranilic Acid [periplasm]. N-(2-Methyl-3-Chlorophenyl)-Anthranilic Acid diffusion extracellular to periplasm, no gene assigned.
- H+ [periplasm] + N-(2-Methyl-3-Chlorophenyl)-Anthranilic Acid [periplasm] => H+ [cytosol] + N-(2-Methyl-3-Chlorophenyl)-Anthranilic Acid [cytosol]. Glucuronate transport in via proton symport N-(2-Methyl-3-Chlorophenyl)-Anthranilic Acid, periplasmatic, no gene assigned.
- Taurine [extracellular space] <=> Taurine [periplasm]. Taurine diffusion extracellular to periplasm, no gene assigned.
- ATP [cytosol] + H2O [cytosol] + Taurine [periplasm] => ADP [cytosol] + H+ [cytosol] + phosphate [cytosol] + Taurine [cytosol]. taurine transport via ABC system, periplasmatic (EC 3.6.3.36), no gene assigned.
- Troglitazone Glucuronide [extracellular space] <=> Troglitazone Glucuronide [periplasm]. Troglitazone Glucuronide diffusion extracellular to periplasm, no gene assigned.
- H+ [periplasm] + Troglitazone Glucuronide [periplasm] => H+ [cytosol] + Troglitazone Glucuronide [cytosol]. Glucuronate transport in via proton symport Troglitazone Glucuronide, periplasmatic, no gene assigned.
- Troglitazone [cytosol] => Troglitazone [periplasm]. beta-glucuronidase reaction product export Troglitazone, periplasmatic, no gene assigned.
- Troglitazone [extracellular space] <=> Troglitazone [periplasm]. Troglitazone diffusion extracellular to periplasm, no gene assigned.
- 5,6,7,8-Tetrahydrofolate [cytosol] => 5,6,7,8-Tetrahydrofolate [periplasm]. Tetrahydrofolate secretion, periplasmatic, no gene assigned.
- 5,6,7,8-Tetrahydrofolate [extracellular space] <=> 5,6,7,8-Tetrahydrofolate [periplasm]. 5,6,7,8-Tetrahydrofolate diffusion extracellular to periplasm, no gene assigned.
- Thiamin [extracellular space] <=> Thiamin [periplasm]. Thiamin diffusion extracellular to periplasm, no gene assigned.
- ATP [cytosol] + H2O [cytosol] + Thiamin [periplasm] => ADP [cytosol] + H+ [cytosol] + phosphate [cytosol] + Thiamin [cytosol]. thiamine transport via ABC system, periplasmatic, no gene assigned.
- Thiamin [cytosol] => Thiamin [periplasm]. Thiamine export via diffusion, periplasmatic, no gene assigned.
- L-threonine [extracellular space] <=> L-threonine [periplasm]. L-threonine diffusion extracellular to periplasm, no gene assigned.
- H+ [periplasm] + L-threonine [periplasm] <=> H+ [cytosol] + L-threonine [cytosol]. L-threonine reversible transport via proton symport, periplasmatic, no gene assigned.
- thiomethyl-sulphoxide-conjugate-acetaminophen [cytosol] => thiomethyl-sulphoxide-conjugate-acetaminophen [periplasm]. beta-glucuronidase reaction product export thiomethyl-sulphoxide-conjugate-acetaminophen, periplasmatic, no gene assigned.
- thiomethyl-sulphoxide-conjugate-acetaminophen [extracellular space] <=> thiomethyl-sulphoxide-conjugate-acetaminophen [periplasm]. thiomethyl-sulphoxide-conjugate-acetaminophen diffusion extracellular to periplasm, no gene assigned.
- Thymidine [extracellular space] <=> Thymidine [periplasm]. Thymidine diffusion extracellular to periplasm, no gene assigned.
- H+ [periplasm] + Thymidine [periplasm] <=> H+ [cytosol] + Thymidine [cytosol]. Thymidine Transport in via Proton Symport Reversible, periplasmatic, no gene assigned.
- Sodium [periplasm] + Thymidine [periplasm] => Sodium [cytosol] + Thymidine [cytosol]. Thymidine Transport in via Sodium Symport, periplasmatic, no gene assigned.
- Tolfenamic Acid 1A [cytosol] => Tolfenamic Acid 1A [periplasm]. beta-glucuronidase reaction product export Tolfenamic Acid 1A, periplasmatic, no gene assigned.
- Tolfenamic Acid 1A [extracellular space] <=> Tolfenamic Acid 1A [periplasm]. Tolfenamic Acid 1A diffusion extracellular to periplasm, no gene assigned.
- Tolfenamic Acid 1B [cytosol] => Tolfenamic Acid 1B [periplasm]. beta-glucuronidase reaction product export Tolfenamic Acid 1B, periplasmatic, no gene assigned.
- Tolfenamic Acid 1B [extracellular space] <=> Tolfenamic Acid 1B [periplasm]. Tolfenamic Acid 1B diffusion extracellular to periplasm, no gene assigned.
- Tolfenamic Acid 1X [cytosol] => Tolfenamic Acid 1X [periplasm]. beta-glucuronidase reaction product export Tolfenamic Acid 1X, periplasmatic, no gene assigned.
- Tolfenamic Acid 1X [extracellular space] <=> Tolfenamic Acid 1X [periplasm]. Tolfenamic Acid 1X diffusion extracellular to periplasm, no gene assigned.
- Tolfenamic Acid 2A [cytosol] => Tolfenamic Acid 2A [periplasm]. beta-glucuronidase reaction product export Tolfenamic Acid 2A, periplasmatic, no gene assigned.
- Tolfenamic Acid 2A [extracellular space] <=> Tolfenamic Acid 2A [periplasm]. Tolfenamic Acid 2A diffusion extracellular to periplasm, no gene assigned.
- Tolfenamic Acid 2 [cytosol] => Tolfenamic Acid 2 [periplasm]. beta-glucuronidase reaction product export Tolfenamic Acid 2, periplasmatic, no gene assigned.
- Tolfenamic Acid 2 [extracellular space] <=> Tolfenamic Acid 2 [periplasm]. Tolfenamic Acid 2 diffusion extracellular to periplasm, no gene assigned.
- Tolfenamic Acid 3 [cytosol] => Tolfenamic Acid 3 [periplasm]. beta-glucuronidase reaction product export Tolfenamic Acid 3, periplasmatic, no gene assigned.
- Tolfenamic Acid 3 [extracellular space] <=> Tolfenamic Acid 3 [periplasm]. Tolfenamic Acid 3 diffusion extracellular to periplasm, no gene assigned.
- Tolfenamic Acid 4 [cytosol] => Tolfenamic Acid 4 [periplasm]. beta-glucuronidase reaction product export Tolfenamic Acid 4, periplasmatic, no gene assigned.
- Tolfenamic Acid 4 [extracellular space] <=> Tolfenamic Acid 4 [periplasm]. Tolfenamic Acid 4 diffusion extracellular to periplasm, no gene assigned.
- N-(2-Hydroxymethyl-3-Chlorophenyl)-Anthranilic Acid [extracellular space] <=> N-(2-Hydroxymethyl-3-Chlorophenyl)-Anthranilic Acid [periplasm]. N-(2-Hydroxymethyl-3-Chlorophenyl)-Anthranilic Acid  diffusion extracellular to periplasm, no gene assigned.
- H+ [periplasm] + N-(2-Hydroxymethyl-3-Chlorophenyl)-Anthranilic Acid [periplasm] => H+ [cytosol] + N-(2-Hydroxymethyl-3-Chlorophenyl)-Anthranilic Acid [cytosol]. Glucuronate transport in via proton symport N-(2-Hydroxymethyl-3-Chlorophenyl)-Anthranilic Acid, periplasmatic, no gene assigned.
- N-(2-Hydroxymethyl-3-Chloro-4-Hydroxyphenyl)-Anthranilic Acid [extracellular space] <=> N-(2-Hydroxymethyl-3-Chloro-4-Hydroxyphenyl)-Anthranilic Acid [periplasm]. N-(2-Hydroxymethyl-3-Chloro-4-Hydroxyphenyl)-Anthranilic Acid  diffusion extracellular to periplasm, no gene assigned.
- H+ [periplasm] + N-(2-Hydroxymethyl-3-Chloro-4-Hydroxyphenyl)-Anthranilic Acid [periplasm] => H+ [cytosol] + N-(2-Hydroxymethyl-3-Chloro-4-Hydroxyphenyl)-Anthranilic Acid [cytosol]. Glucuronate transport in via proton symport N-(2-Hydroxymethyl-3-Chloro-4-Hydroxyphenyl)-Anthranilic Acid, periplasmatic, no gene assigned.
- N-(2-Formyl-3-Chlorophenyl) Anthranilic Acid [extracellular space] <=> N-(2-Formyl-3-Chlorophenyl) Anthranilic Acid [periplasm]. N-(2-Formyl-3-Chlorophenyl) Anthranilic Acid  diffusion extracellular to periplasm, no gene assigned.
- H+ [periplasm] + N-(2-Formyl-3-Chlorophenyl) Anthranilic Acid [periplasm] => H+ [cytosol] + N-(2-Formyl-3-Chlorophenyl) Anthranilic Acid [cytosol]. Glucuronate transport in via proton symport N-(2-Formyl-3-Chlorophenyl) Anthranilic Acid, periplasmatic, no gene assigned.
- Tolfenamic Acid M4A [extracellular space] <=> Tolfenamic Acid M4A [periplasm]. Tolfenamic Acid M4A diffusion extracellular to periplasm, no gene assigned.
- H+ [periplasm] + Tolfenamic Acid M4A [periplasm] => H+ [cytosol] + Tolfenamic Acid M4A [cytosol]. Glucuronate transport in via proton symport Tolfenamic Acid M4A, periplasmatic, no gene assigned.
- N-(2-Methyl-3- Chloro-4-Hydroxyphenyl)-Anthranilic Acid [extracellular space] <=> N-(2-Methyl-3- Chloro-4-Hydroxyphenyl)-Anthranilic Acid [periplasm]. N-(2-Methyl-3- Chloro-4-Hydroxyphenyl)-Anthranilic Acid  diffusion extracellular to periplasm, no gene assigned.
- H+ [periplasm] + N-(2-Methyl-3- Chloro-4-Hydroxyphenyl)-Anthranilic Acid [periplasm] => H+ [cytosol] + N-(2-Methyl-3- Chloro-4-Hydroxyphenyl)-Anthranilic Acid [cytosol]. Glucuronate transport in via proton symport N-(2-Methyl-3- Chloro-4-Hydroxyphenyl)-Anthranilic Acid, periplasmatic, no gene assigned.
- Tolfenamic Acid M5A [extracellular space] <=> Tolfenamic Acid M5A [periplasm]. Tolfenamic Acid M5A diffusion extracellular to periplasm, no gene assigned.
- H+ [periplasm] + Tolfenamic Acid M5A [periplasm] => H+ [cytosol] + Tolfenamic Acid M5A [cytosol]. Glucuronate transport in via proton symport Tolfenamic Acid M5A, periplasmatic, no gene assigned.
- Tolfenamic Acid M5B [extracellular space] <=> Tolfenamic Acid M5B [periplasm]. Tolfenamic Acid M5B diffusion extracellular to periplasm, no gene assigned.
- H+ [periplasm] + Tolfenamic Acid M5B [periplasm] => H+ [cytosol] + Tolfenamic Acid M5B [cytosol]. Glucuronate transport in via proton symport Tolfenamic Acid M5B, periplasmatic, no gene assigned.
- N-(2-Methyl-3-Chloro-5-Hydroxyphenyl)-Anthranilic Acid [extracellular space] <=> N-(2-Methyl-3-Chloro-5-Hydroxyphenyl)-Anthranilic Acid [periplasm]. N-(2-Methyl-3-Chloro-5-Hydroxyphenyl)-Anthranilic Acid  diffusion extracellular to periplasm, no gene assigned.
- H+ [periplasm] + N-(2-Methyl-3-Chloro-5-Hydroxyphenyl)-Anthranilic Acid [periplasm] => H+ [cytosol] + N-(2-Methyl-3-Chloro-5-Hydroxyphenyl)-Anthranilic Acid [cytosol]. Glucuronate transport in via proton symport N-(2-Methyl-3-Chloro-5-Hydroxyphenyl)-Anthranilic Acid, periplasmatic, no gene assigned.
- N-(2-Methyl-3-Chloro-5-Hydroxyphenyl)-Anthranilic Acid [cytosol] => N-(2-Methyl-3-Chloro-5-Hydroxyphenyl)-Anthranilic Acid [periplasm]. beta-glucuronidase reaction product export N-(2-Methyl-3-Chloro-5-Hydroxyphenyl)-Anthranilic Acid, periplasmatic, no gene assigned.
- N-(2-Carboxy-3-Chlorophenyl)-Anthranilic Acid [extracellular space] <=> N-(2-Carboxy-3-Chlorophenyl)-Anthranilic Acid [periplasm]. N-(2-Carboxy-3-Chlorophenyl)-Anthranilic Acid  diffusion extracellular to periplasm, no gene assigned.
- H+ [periplasm] + N-(2-Carboxy-3-Chlorophenyl)-Anthranilic Acid [periplasm] => H+ [cytosol] + N-(2-Carboxy-3-Chlorophenyl)-Anthranilic Acid [cytosol]. Glucuronate transport in via proton symport N-(2-Carboxy-3-Chlorophenyl)-Anthranilic Acid, periplasmatic, no gene assigned.
- N-(2-Methyl-3-Chloro-4-Metoxyphenyl)-Anthranilic Acid [extracellular space] <=> N-(2-Methyl-3-Chloro-4-Metoxyphenyl)-Anthranilic Acid [periplasm]. N-(2-Methyl-3-Chloro-4-Metoxyphenyl)-Anthranilic Acid  diffusion extracellular to periplasm, no gene assigned.
- H+ [periplasm] + N-(2-Methyl-3-Chloro-4-Metoxyphenyl)-Anthranilic Acid [periplasm] => H+ [cytosol] + N-(2-Methyl-3-Chloro-4-Metoxyphenyl)-Anthranilic Acid [cytosol]. Glucuronate transport in via proton symport N-(2-Methyl-3-Chloro-4-Metoxyphenyl)-Anthranilic Acid, periplasmatic, no gene assigned.
- Tolfenamic Acid [cytosol] => Tolfenamic Acid [periplasm]. beta-glucuronidase reaction product export Tolfenamic Acid, periplasmatic, no gene assigned.
- Tolfenamic Acid [extracellular space] <=> Tolfenamic Acid [periplasm]. Tolfenamic Acid diffusion extracellular to periplasm, no gene assigned.
- Telmisartan Glucuronide [extracellular space] <=> Telmisartan Glucuronide [periplasm]. Telmisartan Glucuronide diffusion extracellular to periplasm, no gene assigned.
- H+ [periplasm] + Telmisartan Glucuronide [periplasm] => H+ [cytosol] + Telmisartan Glucuronide [cytosol]. Glucuronate transport in via proton symport Telmisartan Glucuronide, periplasmatic, no gene assigned.
- Telmisartan [cytosol] => Telmisartan [periplasm]. beta-glucuronidase reaction product export Telmisartan, periplasmatic, no gene assigned.
- Telmisartan [extracellular space] <=> Telmisartan [periplasm]. Telmisartan diffusion extracellular to periplasm, no gene assigned.
- thiomethyl-conjugate-acetaminophen [cytosol] => thiomethyl-conjugate-acetaminophen [periplasm]. beta-glucuronidase reaction product export thiomethyl-conjugate-acetaminophen, periplasmatic, no gene assigned.
- thiomethyl-conjugate-acetaminophen [extracellular space] <=> thiomethyl-conjugate-acetaminophen [periplasm]. thiomethyl-conjugate-acetaminophen diffusion extracellular to periplasm, no gene assigned.
- Trimethylamine N-oxide [extracellular space] <=> Trimethylamine N-oxide [periplasm]. Trimethylamine N-oxide diffusion extracellular to periplasm, no gene assigned.
- trimethylamine [extracellular space] <=> trimethylamine [periplasm]. trimethylamine diffusion extracellular to periplasm, no gene assigned.
- Tolcapone N-Acetyl Amino Glucuronide [extracellular space] <=> Tolcapone N-Acetyl Amino Glucuronide [periplasm]. Tolcapone N-Acetyl Amino Glucuronide diffusion extracellular to periplasm, no gene assigned.
- H+ [periplasm] + Tolcapone N-Acetyl Amino Glucuronide [periplasm] => H+ [cytosol] + Tolcapone N-Acetyl Amino Glucuronide [cytosol]. Glucuronate transport in via proton symport Tolcapone N-Acetyl Amino Glucuronide, periplasmatic, no gene assigned.
- Tolcapone N-Acetyl Amino Metabolite [cytosol] => Tolcapone N-Acetyl Amino Metabolite [periplasm]. beta-glucuronidase reaction product export Tolcapone N-Acetyl Amino Metabolite, periplasmatic, no gene assigned.
- Tolcapone N-Acetyl Amino Metabolite [extracellular space] <=> Tolcapone N-Acetyl Amino Metabolite [periplasm]. Tolcapone N-Acetyl Amino Metabolite diffusion extracellular to periplasm, no gene assigned.
- Tolcapone Amine Glucuronide [extracellular space] <=> Tolcapone Amine Glucuronide [periplasm]. Tolcapone Amine Glucuronide diffusion extracellular to periplasm, no gene assigned.
- H+ [periplasm] + Tolcapone Amine Glucuronide [periplasm] => H+ [cytosol] + Tolcapone Amine Glucuronide [cytosol]. Glucuronate transport in via proton symport Tolcapone Amine Glucuronide, periplasmatic, no gene assigned.
- Tolcapone Amine Derivative [cytosol] => Tolcapone Amine Derivative [periplasm]. beta-glucuronidase reaction product export Tolcapone Amine Derivative, periplasmatic, no gene assigned.
- Tolcapone Amine Derivative [extracellular space] <=> Tolcapone Amine Derivative [periplasm]. Tolcapone Amine Derivative diffusion extracellular to periplasm, no gene assigned.
- Tolcapone 3-Beta-D-Glucuronide [extracellular space] <=> Tolcapone 3-Beta-D-Glucuronide [periplasm]. Tolcapone 3-Beta-D-Glucuronide diffusion extracellular to periplasm, no gene assigned.
- H+ [periplasm] + Tolcapone 3-Beta-D-Glucuronide [periplasm] => H+ [cytosol] + Tolcapone 3-Beta-D-Glucuronide [cytosol]. Glucuronate transport in via proton symport Tolcapone 3-Beta-D-Glucuronide, periplasmatic, no gene assigned.
- Tolcapone [cytosol] => Tolcapone [periplasm]. beta-glucuronidase reaction product export Tolcapone?Ñ?è, periplasmatic, no gene assigned.
- Tolcapone [extracellular space] <=> Tolcapone [periplasm]. Tolcapone?Ñ?è diffusion extracellular to periplasm, no gene assigned.
- Tempol Hydroxylamine [cytosol] => Tempol Hydroxylamine [periplasm]. beta-glucuronidase reaction product export Tempol Hydroxylamine, periplasmatic, no gene assigned.
- Tempol Hydroxylamine [extracellular space] <=> Tempol Hydroxylamine [periplasm]. Tempol Hydroxylamine diffusion extracellular to periplasm, no gene assigned.
- Tempol 1-O-Glucuronide And 4-O-Glucoside [extracellular space] <=> Tempol 1-O-Glucuronide And 4-O-Glucoside [periplasm]. Tempol 1-O-Glucuronide And 4-O-Glucoside diffusion extracellular to periplasm, no gene assigned.
- H+ [periplasm] + Tempol 1-O-Glucuronide And 4-O-Glucoside [periplasm] => H+ [cytosol] + Tempol 1-O-Glucuronide And 4-O-Glucoside [cytosol]. Glucuronate transport in via proton symport Tempol 1-O-Glucuronide And 4-O-Glucoside, periplasmatic, no gene assigned.
- Tempol 4-O-Glucuronide [extracellular space] <=> Tempol 4-O-Glucuronide [periplasm]. Tempol 4-O-Glucuronide diffusion extracellular to periplasm, no gene assigned.
- H+ [periplasm] + Tempol 4-O-Glucuronide [periplasm] => H+ [cytosol] + Tempol 4-O-Glucuronide [cytosol]. Glucuronate transport in via proton symport Tempol 4-O-Glucuronide, periplasmatic, no gene assigned.
- Tempol 4-O-Glucoside [cytosol] => Tempol 4-O-Glucoside [periplasm]. beta-glucuronidase reaction product export Tempol 4-O-Glucoside, periplasmatic, no gene assigned.
- Tempol 4-O-Glucoside [extracellular space] <=> Tempol 4-O-Glucoside [periplasm]. Tempol 4-O-Glucoside diffusion extracellular to periplasm, no gene assigned.
- Trehalose [extracellular space] <=> Trehalose [periplasm]. Trehalose diffusion extracellular to periplasm, no gene assigned.
- Phosphoenolpyruvate [cytosol] + Trehalose [periplasm] => Pyruvate [cytosol] + alpha,alpha-Trehalose 6-phosphate [cytosol]. trehalose transport via PEP:Pyr PTS, periplasmatic (EC 2.7.1.69), no gene assigned.
- L-tryptophan [extracellular space] <=> L-tryptophan [periplasm]. L-tryptophan diffusion extracellular to periplasm, no gene assigned.
- H+ [periplasm] + L-tryptophan [periplasm] <=> H+ [cytosol] + L-tryptophan [cytosol]. L-tryptophan reversible transport via proton symport, periplasmatic, no gene assigned.
- thiomethyl-sulphoxide-acetaminophen-glucuronide [extracellular space] <=> thiomethyl-sulphoxide-acetaminophen-glucuronide [periplasm]. thiomethyl-sulphoxide-acetaminophen-glucuronide diffusion extracellular to periplasm, no gene assigned.
- H+ [periplasm] + thiomethyl-sulphoxide-acetaminophen-glucuronide [periplasm] => H+ [cytosol] + thiomethyl-sulphoxide-acetaminophen-glucuronide [cytosol]. Glucuronate transport in via proton symport thiomethyl-sulphoxide-acetaminophen-glucuronide, periplasmatic, no gene assigned.
- thiosulfate(2-) [extracellular space] <=> thiosulfate(2-) [periplasm]. thiosulfate(2-) diffusion extracellular to periplasm, no gene assigned.
- ATP [cytosol] + H2O [cytosol] + thiosulfate(2-) [periplasm] => ADP [cytosol] + H+ [cytosol] + phosphate [cytosol] + thiosulfate(2-) [cytosol]. thiosulfate transport via ABC system, periplasmatic (EC 3.6.3.25), no gene assigned.
- tetradecanoate (n-C14:0) [extracellular space] <=> tetradecanoate (n-C14:0) [periplasm]. tetradecanoate (n-C14:0) diffusion extracellular to periplasm, no gene assigned.
- H+ [periplasm] + tetradecanoate (n-C14:0) [periplasm] => H+ [cytosol] + tetradecanoate (n-C14:0) [cytosol]. Tetradecanoate transport via proton symport, periplasmatic, no gene assigned.
- L-tyrosine [extracellular space] <=> L-tyrosine [periplasm]. L-tyrosine diffusion extracellular to periplasm, no gene assigned.
- H+ [periplasm] + L-tyrosine [periplasm] <=> H+ [cytosol] + L-tyrosine [cytosol]. L-tyrosine reversible transport via proton symport, periplasmatic, no gene assigned.
- uracil [extracellular space] <=> uracil [periplasm]. uracil diffusion extracellular to periplasm, no gene assigned.
- H+ [periplasm] + uracil [periplasm] => H+ [cytosol] + uracil [cytosol]. uracil transport in via proton symport, periplasmatic, no gene assigned.
- Uridine [extracellular space] <=> Uridine [periplasm]. Uridine diffusion extracellular to periplasm, no gene assigned.
- H+ [periplasm] + Uridine [periplasm] <=> H+ [cytosol] + Uridine [cytosol]. Uridine Transport in via Proton Symport Reversible, periplasmatic, no gene assigned.
- Sodium [periplasm] + Uridine [periplasm] => Sodium [cytosol] + Uridine [cytosol]. Uridine Transport in via Sodium Symport, periplasmatic, no gene assigned.
- L-valine [extracellular space] <=> L-valine [periplasm]. L-valine diffusion extracellular to periplasm, no gene assigned.
- ATP [cytosol] + H2O [cytosol] + L-valine [periplasm] => ADP [cytosol] + H+ [cytosol] + phosphate [cytosol] + L-valine [cytosol]. L-valine transport via ABC system, periplasmatic, no gene assigned.
- H+ [periplasm] + L-valine [periplasm] <=> H+ [cytosol] + L-valine [cytosol]. L-valine reversible transport via proton symport, periplasmatic, no gene assigned.
- Xanthine [extracellular space] <=> Xanthine [periplasm]. Xanthine diffusion extracellular to periplasm, no gene assigned.
- H+ [periplasm] + Xanthine [periplasm] => H+ [cytosol] + Xanthine [cytosol]. xanthine transport in via proton symport, periplasmatic, no gene assigned.
- aldehydo-D-xylose [extracellular space] <=> aldehydo-D-xylose [periplasm]. aldehydo-D-xylose diffusion extracellular to periplasm, no gene assigned.
- ATP [cytosol] + H2O [cytosol] + aldehydo-D-xylose [periplasm] => ADP [cytosol] + H+ [cytosol] + phosphate [cytosol] + aldehydo-D-xylose [cytosol]. D-xylose transport via ABC system, periplasmatic, no gene assigned.
- aldehydo-D-xylose [periplasm] <=> aldehydo-D-xylose [cytosol]. D-Xylose Reversible Transport, periplasmatic, no gene assigned.
- Zinc [extracellular space] <=> Zinc [periplasm]. Zinc diffusion extracellular to periplasm, no gene assigned.
- ATP [cytosol] + H2O [cytosol] + Zinc [periplasm] => ADP [cytosol] + H+ [cytosol] + phosphate [cytosol] + Zinc [cytosol]. zinc transport via ABC system, periplasmatic (EC 3.6.3.5), no gene assigned.